Lactobacillus fermentum strain UCO-979C (Tjmoutinho/Lactobacillus): Pantothenate and CoA biosynthesis
Organism: Limosilactobacillus fermentum
13 reactions and 9 genes.
The model file names no subsystems; reactions are grouped by the subsystem or pathway that their identifiers have in BiGG, VMH, KEGG or MetaCyc, so a group may be only a fragment of its pathway.

1. ATP:pantothenate 4'-phosphotransferase (rxn12510_c), EC 2.7.1.33
   ATP + PAN <=> ADP + H+ + 4-phosphopantothenate  (cytosol)
   Genes: 1613__SBML_DOT#SBML_DOT__peg_._964 or 1613__SBML_DOT#SBML_DOT__peg_._964

2. (R)-4'-Phosphopantothenate:L-cysteine ligase (rxn09177_c), EC 6.3.2.5
   CTP + L-Cysteine + 4-phosphopantothenate => PPi + CMP + 2 H+ + (R)-4'-Phosphopantothenoyl-L-cysteine  (cytosol)
   Genes: 1613__SBML_DOT#SBML_DOT__peg_._137 or 1613__SBML_DOT#SBML_DOT__peg_._138

3. ATP:pantothenate 4'-phosphotransferase (rxn03047_c), EC 2.7.1.33
   ATP + N-Pantothenoylcysteine <=> ADP + H+ + (R)-4'-Phosphopantothenoyl-L-cysteine  (cytosol)
   Genes: 1613__SBML_DOT#SBML_DOT__peg_._964

4. N-[(R)-4'-Phosphopantothenoyl]-L-cysteine carboxy-lyase (rxn02341_c), EC 4.1.1.36
   H+ + (R)-4'-Phosphopantothenoyl-L-cysteine => CO2 + Phosphopantetheine  (cytosol)
   Genes: (1613__SBML_DOT#SBML_DOT__peg_._137 or 1613__SBML_DOT#SBML_DOT__peg_._138) and (1613__SBML_DOT#SBML_DOT__peg_._137 or 1613__SBML_DOT#SBML_DOT__peg_._138)

5. ATP:pantetheine-4'-phosphate adenylyltransferase (rxn02175_c), EC 2.7.7.3
   ATP + Phosphopantetheine <=> PPi + Dephospho-CoA  (cytosol)
   Genes: 1613__SBML_DOT#SBML_DOT__peg_._528

6. ATP:dephospho-CoA 3'-phosphotransferase (rxn00100_c), EC 2.7.1.24
   ATP + Dephospho-CoA => ADP + CoA + H+  (cytosol)
   Genes: 1613__SBML_DOT#SBML_DOT__peg_._66

7. ATP:pantothenate 4'-phosphotransferase (rxn02128_c), EC 2.7.1.33, 2.7.1.34
   ATP + Pantetheine <=> ADP + H+ + Phosphopantetheine  (cytosol)
   Genes: 1613__SBML_DOT#SBML_DOT__peg_._964

8. [Acyl-carrier-protein] 4'-pantetheine-phosphohydrolase (rxn06022_c), EC 3.1.4.14
   2 H+ + Phosphopantetheine + apo-ACP => H2O + ACP  (cytosol)

9. (R)-4'-Phosphopantothenate:L-cysteine ligase (rxn12512_c), EC 6.3.2.5, 6.3.2.51
   ATP + L-Cysteine + 4-phosphopantothenate => PPi + AMP + 2 H+ + (R)-4'-Phosphopantothenoyl-L-cysteine  (cytosol)
   Genes: 1613__SBML_DOT#SBML_DOT__peg_._137 or 1613__SBML_DOT#SBML_DOT__peg_._138

10. (R)-Pantoate:NADP+ 2-oxidoreductase (rxn01790_c), EC 1.1.1.169
   NADP + Pantoate <=> NADPH + H+ + 2-Dehydropantoate  (cytosol)
   Genes: (1613__SBML_DOT#SBML_DOT__peg_._1101 or 1613__SBML_DOT#SBML_DOT__peg_._1372) or (1613__SBML_DOT#SBML_DOT__peg_._1101 or 1613__SBML_DOT#SBML_DOT__peg_._1372)

11. 5,10-Methylenetetrahydrofolate:3-methyl-2-oxobutanoate hydroxymethyltransferase (rxn00912_c), EC 2.1.2.11
   H2O + 3-Methyl-2-oxobutanoate + 5-10-Methylenetetrahydrofolate <=> Tetrahydrofolate + 2-Dehydropantoate  (cytosol)
   Genes: 1613__SBML_DOT#SBML_DOT__peg_._1792

12. 2,3-Dihydroxy-3-methylbutanoate:NADP+ oxidoreductase (isomerizing) (rxn02186_c), EC 1.1.1.86
   NADPH + H+ + ALCTT => NADP + 2,3-Dihydroxy-isovalerate  (cytosol)

13. 2,3-Dihydroxy-3-methylbutanoate hydro-lyase (rxn00898_c), EC 4.2.1.9
   2,3-Dihydroxy-isovalerate => H2O + 3-Methyl-2-oxobutanoate  (cytosol)
   Genes: 1613__SBML_DOT#SBML_DOT__peg_._2293